A KEGG organism pathway
Organism: Escherichia coli clone D i14 (Prokaryotes > Bacteria > Enterobacteria > Escherichia)
The steps and any description are KEGG's general ones. This genome's genes are matched to them by orthology.

Reaction sequence 1 (genes listed for only part of it)
1) D-Glucose 1-phosphate => UDP-glucose. UTP + D-Glucose 1-phosphate <=> Diphosphate + UDP-glucose (R00289, EC 2.7.7.9). Catalysed by UTP--glucose-1-phosphate uridylyltransferase: galU (i14_1531), galF (i14_2366).
2) UDP-glucose => Amylose. Reaction R00292. No gene is listed for this step.
3) From the substrate of step 1: D-Glucose 1-phosphate => ADP-glucose. ATP + D-Glucose 1-phosphate <=> Diphosphate + ADP-glucose (R00948, EC 2.7.7.27). Catalysed by glucose-1-phosphate adenylyltransferase: glgC (i14_3888).
4) ADP-glucose => Amylose. ADP-glucose + Amylose <=> ADP + Amylose (R02421, EC 2.4.1.21). Catalysed by starch synthase: glgA (i14_3887).
5) Amylose <=> Starch (R02110, EC 2.4.1.18). Catalysed by 1,4-alpha-glucan branching enzyme: glgB (i14_3890).

Reaction sequence 2
1) Starch => D-Glucose 1-phosphate. Starch + Orthophosphate <=> Amylose + D-Glucose 1-phosphate (R02111, EC 2.4.1.1). Catalysed by glycogen phosphorylase: malP (i14_3865), glgP (i14_3886); 4-alpha-glucanotransferase: malQ (i14_3864); glycogen debranching enzyme: glgX (i14_3889).
2) D-Glucose 1-phosphate <=> D-Glucose 6-phosphate (R08639, EC 5.4.2.2). Catalysed by phosphoglucomutase: pgm (i14_0744).

Further reactions
D-Glucose => D-Glucose 6-phosphate. ATP + D-Glucose <=> ADP + D-Glucose 6-phosphate (R00299, EC 2.7.1.2). Catalysed by glucokinase: glk (i14_2724).
alpha,alpha-Trehalose => D-Glucose. alpha,alpha-Trehalose + H2O <=> 2 D-Glucose (R00010, EC 3.2.1.28). Catalysed by alpha,alpha-trehalase: treA (i14_1483), treF (i14_3999).
beta-D-Glucose 1-phosphate <=> D-Glucose 6-phosphate (R11310, EC 5.4.2.6). Catalysed by beta-phosphoglucomutase: ycjU (i14_1616).
D-Glucose 6-phosphate <=> D-Fructose 6-phosphate (R00771, EC 5.3.1.9). Catalysed by glucose-6-phosphate isomerase: pgi (i14_4580).
UDP-glucose + D-Glucose 6-phosphate => alpha,alpha'-Trehalose 6-phosphate. UDP-glucose + alpha-D-Glucose 6-phosphate <=> UDP + alpha,alpha'-Trehalose 6-phosphate (R02737, EC 2.4.1.15). Catalysed by trehalose 6-phosphate synthase: otsA (i14_2127).
alpha,alpha'-Trehalose 6-phosphate => D-Glucose + D-Glucose 6-phosphate. H2O + alpha,alpha'-Trehalose 6-phosphate <=> D-Glucose + D-Glucose 6-phosphate (R00837, EC 3.2.1.93). Catalysed by trehalose-6-phosphate hydrolase: treC (i14_4842).
alpha,alpha'-Trehalose 6-phosphate => alpha,alpha-Trehalose. alpha,alpha'-Trehalose 6-phosphate + H2O <=> alpha,alpha-Trehalose + Orthophosphate (R02778, EC 3.1.3.12). Catalysed by trehalose 6-phosphate phosphatase: otsB (i14_2128).
alpha,alpha-Trehalose => alpha,alpha'-Trehalose 6-phosphate. alpha,alpha-Trehalose + Protein N(pi)-phospho-L-histidine <=> alpha,alpha'-Trehalose 6-phosphate + Protein histidine (R02780, EC 2.7.1.201). Catalysed by sugar PTS system EIIA component: crr (i14_2750); trehalose PTS system EIIBC or EIIBCA component: treB (i14_4843).
Cellobiose => D-Glucose. Cellobiose + H2O <=> 2 D-Glucose (R00306, EC 3.2.1.21). Catalysed by beta-glucosidase: bglX (i14_2463).
Cellobiose => 6-Phospho-beta-D-glucosyl-(1,4)-D-glucose. Protein N(pi)-phospho-L-histidine + Cellobiose <=> Protein histidine + 6-Phospho-beta-D-glucosyl-(1,4)-D-glucose (R11172, EC 2.7.1.205). Catalysed by cellobiose PTS system EIIA component: i14_1779, celC (i14_1955); cellobiose PTS system EIIB component: i14_1781, i14_1957; cellobiose PTS system EIIC component: i14_1780, celB (i14_1956).
6-Phospho-beta-D-glucosyl-(1,4)-D-glucose => D-Glucose 6-phosphate + D-Glucose. 6-Phospho-beta-D-glucosyl-(1,4)-D-glucose + H2O <=> D-Glucose + D-Glucose 6-phosphate (R00839, EC 3.2.1.86). Catalysed by 6-phospho-beta-glucosidase: celF (i14_1953); 6-phospho-beta-glucosidase: i14_1777, bglA (i14_3202), bglB (i14_4236).
Cellodextrin => Cellobiose + D-Glucose. Cellodextrin + (n-2) H2O <=> (n-2) D-Glucose + Cellobiose (R02887, EC 3.2.1.21). Catalysed by beta-glucosidase: bglX.
Starch <=> Dextrin + Maltose (R02112, EC 3.2.1.1). Catalysed by alpha-amylase: amyA (i14_2158), malS (i14_4059).
Maltose => D-Glucose. Maltose + H2O <=> 2 D-Glucose (R00028, EC 3.2.1.20). Catalysed by alpha-glucosidase: malZ (i14_0495).
Maltose => Maltose 6'-phosphate. Protein N(pi)-phospho-L-histidine + Maltose <=> Protein histidine + Maltose 6'-phosphate (R04111, EC 2.7.1.208). Catalysed by sugar PTS system EIIA component: crr; maltose/glucose PTS system EIICB component: malX (i14_1833), i14_3130.
Maltose => D-Glucose + Amylose. Amylose + n D-Glucose <=> n Maltose (R05196, EC 2.4.1.25). Catalysed by 4-alpha-glucanotransferase: malQ.
Maltodextrin => Maltose. Maltodextrin + H2O <=> Maltose (R11262, EC 3.2.1.1). Catalysed by alpha-amylase: amyA, malS.
Sucrose => D-Glucose + D-Fructose. Sucrose + H2O <=> D-Fructose + D-Glucose (R00801, EC 3.2.1.20). Catalysed by alpha-glucosidase: malZ.
D-Fructose => D-Fructose 6-phosphate. ATP + D-Fructose <=> ADP + D-Fructose 6-phosphate (R00760, EC 2.7.1.4). Catalysed by fructokinase: i14_0485, i14_4144.
UDP-glucose => Cellulose. UDP-glucose + Cellulose <=> UDP + Cellulose (R02889, EC 2.4.1.12). Catalysed by cellulose synthase (UDP-forming): bcsA (i14_4014).
beta-D-Glucoside => D-Glucose. beta-D-Glucoside + H2O <=> D-Glucose + ROH (R03527, EC 3.2.1.21). Catalysed by beta-glucosidase: bglX.

Compounds on the reference map, across all species
UDP-glucose; D-Glucose; D-Fructose 6-phosphate; Sucrose; D-Glucose 6-phosphate; D-Fructose; D-Glucose 1-phosphate; Cellobiose; Maltose; Isomaltose; Starch; Dextran; GDP-glucose; ADP-glucose; CDP-glucose; beta-D-Glucose 1-phosphate; alpha,alpha'-Trehalose 6-phosphate; Amylose; Dextrin; Cellulose; beta-D-Glucoside; 1,3-beta-D-Glucan; Cyclomaltodextrin; alpha,alpha-Trehalose; alpha-D-Glucose 1,6-bisphosphate; Levanbiose; Cellodextrin; Maltodextrin; Sucrose 6'-phosphate; Maltose 6'-phosphate; (2,1-beta-D-Fructosyl)n; 6-Phospho-beta-D-glucosyl-(1,4)-D-glucose; 3-Ketosucrose; Levan; 1-alpha-D-[(1->4)-alpha-D-Glucosyl](n-1)-alpha-D-glucopyranoside; Sucrose 6-phosphate; alpha-Maltose 1-phosphate

The pathway described above: Starch and sucrose metabolism - Escherichia coli clone D i14
KEGG pathway elc00500
Class: Metabolism > Carbohydrate metabolism

Modules complete in this genome
Glycogen degradation, glycogen => glucose-6P (M00855)
Glycogen biosynthesis, glucose-1P => glycogen/starch (M00854)

Related pathways
Glycolysis / Gluconeogenesis; Amino sugar and nucleotide sugar metabolism
